Leptospira_interrogans_serovar_Lai_str._56601_SEED_model (yw595/SEED): Arginine Biosynthesis
Organism: Leptospira interrogans serovar Lai str. 56601
7 reactions and 6 genes.

1. L-Citrulline:L-aspartate ligase (AMP-forming), EC 6.3.4.5
   ATP + L-Aspartate + Citrulline <-> PPi + AMP + L-Argininosuccinate  (cytosol)
   Genes: peg.4165

2. N-(L-Argininosuccinate) arginie-lyase, EC 4.3.2.1
   L-Argininosuccinate <-> L-Arginine + Fumarate  (cytosol)
   Genes: peg.2076

3. N2-Acetyl-L-ornithine:2-oxoglutarate aminotransferase, EC 2.6.1.11
   2-Oxoglutarate + N-Acetylornithine <-> L-Glutamate + 2-Acetamido-5-oxopentanoate  (cytosol)
   Genes: peg.2153

4. N2-Acetyl-L-ornithine:L-glutamate N-acetyltransferase, EC 2.3.1.35
   L-Glutamate + N-Acetylornithine <-> Ornithine + N-Acetyl-L-glutamate  (cytosol)
   Genes: peg.4104

5. ATP:N-acetyl-L-glutamate 5-phosphotransferase, EC 2.7.2.8
   ATP + H+ + N-Acetyl-L-glutamate <-> ADP + n-acetylglutamyl-phosphate  (cytosol)
   Genes: peg.4473

6. N-Acetyl-L-glutamate-5-semialdehyde:NADP+ 5-oxidoreductase, EC 1.2.1.38
   NADPH + n-acetylglutamyl-phosphate -> NADP + Phosphate + 2-Acetamido-5-oxopentanoate  (cytosol)
   Genes: peg.2178

7. Acetyl-CoA:L-glutamate N-acetyltransferase, EC 2.3.1.1
   Acetyl-CoA + L-Glutamate -> CoA + H+ + N-Acetyl-L-glutamate  (cytosol)
   Genes: peg.4104

Genes: peg.2076, peg.4165, peg.2153, peg.4104, peg.4473, peg.2178